Alternate Carbon, Levulinate Metabolism in an organism or community that the file does not name
Subsystem of SRR9219891.asm1 (Gibbons-Lab/2021_microbiome_course_data), a genome-scale metabolic model of an organism or community that the file does not name. It holds 7 reactions and 2 genes.
The model file names no subsystems; reactions are grouped by the subsystem or pathway that their identifiers have in BiGG, VMH, KEGG or MetaCyc, so a group may be only a fragment of its pathway.

reaction | equation | compartment | EC | gene rule | PMID
LEVUACOAL: Levulinate CoA ligase | 4 Oxopentanoate + ATP + Coenzyme A => 4 Oxopentanoyl CoA + AMP + Diphosphate | cytosol | - | k141_111_161 | -
4OXPTCOADHx: 4 Oxopentanoyl CoA 4 dehydrogenase (NAD) | 4 Oxopentanoyl CoA + H+ + Nicotinamide adenine dinucleotide - reduced => 4 Hydroxypentanoyl CoA + Nicotinamide adenine dinucleotide | cytosol | - | k141_50_15 | -
4HPTNCOAK: 4 Hydroxypentanoyl CoA kinase | 4 Hydroxypentanoyl CoA + ATP => 4 Phosphooxypentanoyl CoA + ADP + H+ | cytosol | - | - | -
4POPCOAM: 4 (Phosphooxy pentanoyl CoA mutase | 4 Phosphooxypentanoyl CoA => 3 Pentenoyl CoA + Phosphate | cytosol | - | - | -
4POPCOAM2: 4 (Phosphooxy pentanoyl CoA mutase | 3 Pentenoyl CoA <=> 2 Pentenoyl CoA | cytosol | - | - | -
4POPCOAM3: 4 (Phosphooxy pentanoyl CoA mutase | 2 Pentenoyl CoA + H2O => 3-Hydroxypentoyl-CoA | cytosol | - | - | -
4OXPTCOADHy: 4 Oxopentanoyl CoA 4 dehydrogenase (NADP) | 4 Oxopentanoyl CoA + H+ + Nicotinamide adenine dinucleotide phosphate - reduced => 4 Hydroxypentanoyl CoA + Nicotinamide adenine dinucleotide phosphate | cytosol | - | k141_50_15 | -